gluconeogenesis III in an organism or community that the file does not name
Subsystem of Generated by homology with MetaCyc database (JunGeng/Microbiota-D3), a genome-scale metabolic model of an organism or community that the file does not name. It holds 7 reactions and 7 genes.

1. fructose-bisphosphate aldolase;fructose-1,6-bisphosphate aldolase;D-fructose-1,6-bisphosphate D-glyceraldehyde-3-phosphate-lyase (glycerone-phosphate-forming);fructose bisphosphate aldolase;D-fructose 1,6-bisphosphate aldolase (F16ALDOLASE-RXN), EC 4.1.2.13
   beta-D-fructose 1,6-bisphosphate <-> glycerone phosphate + D-glyceraldehyde 3-phosphate  (system)
   Genes: WP_012741603.1
   Rhea 14732; KEGG R01068

2. triose phosphate isomerase;D-glyceraldehyde-3-phosphate aldose-ketose-isomerase;triosephosphate isomerase;triose-phosphate isomerase (TRIOSEPISOMERIZATION-RXN), EC 5.3.1.1
   D-glyceraldehyde 3-phosphate <-> glycerone phosphate  (system)
   Genes: WP_012742377.1
   Rhea 18588; KEGG R01015

3. glyceraldehyde-3-phosphate dehydrogenase;NAD-dependent glyceraldehyde-3-phosphate dehydrogenase;NAD+-dependent glyceraldehyde-3-phosphate dehydrogenase;glyceraldehyde 3-phosphate dehydrogenase (GAPOXNPHOSPHN-RXN), EC 1.2.1.12
   D-glyceraldehyde 3-phosphate + NAD+ + phosphate <-> 3-phospho-D-glyceroyl-phosphate + NADH + H+  (system)
   Genes: WP_015516118.1
   Rhea 10303; KEGG R01061

4. phosphoglycerate kinase;3-phosphoglycerate kinase (PHOSGLYPHOS-RXN), EC 2.7.2.3
   ATP + 3-phospho-D-glycerate <-> ADP + 3-phospho-D-glyceroyl-phosphate  (system)
   Genes: WP_012742376.1
   Rhea 14804; KEGG R01512

5. enolase;phosphoglycerate enolase;phosphopyruvate hydratase (2PGADEHYDRAT-RXN), EC 4.2.1.11
   2-phospho-D-glycerate <-> phosphoenolpyruvate + H2O  (system)
   Genes: WP_015568345.1
   Rhea 10167; KEGG R00658

6. pyruvate carboxylase (PYRUVATE-CARBOXYLASE-RXN), EC 6.4.1.1
   ATP + hydrogencarbonate + pyruvate -> ADP + oxaloacetate + H+ + phosphate  (system)
   Genes: WP_012742472.1
   Rhea 20845; KEGG R00344

7. phosphohexose isomerase;phosphoglucose isomerase;glucose-6-phosphate isomerase;Glucose-6-phosphate isomerase;glucose 6-phosphate isomerase (PGLUCISOM-RXN), EC 5.3.1.9
   D-glucose-6-phosphate <-> beta-D-fructofuranose 6-phosphate  (system)
   Genes: WP_041253778.1
   Rhea 11819; KEGG R00771